BiGGr 562_63882: Purine and Pyrimidine Biosynthesis
Organism: Escherichia coli (genome 562.63882)
26 reactions and 20 genes.
The model file names no subsystems; reactions are grouped by the subsystem or pathway that their identifiers have in BiGG, VMH, KEGG or MetaCyc, so a group may be only a fragment of its pathway.

1. dihydroorotase, EC 3.5.2.3
   (S)-dihydroorotate + H2O ⇌ N-carbamoyl-L-aspartate(2-) + hydron  (cytosol)
   Genes: FNNBMCIH_01117

2. orotidine-5'-phosphate decarboxylase, EC 4.1.1.23
   hydron + orotidine 5'-phosphate(3-) → CO2 + uridine 5'-monophosphate(2-)  (cytosol)
   Genes: FNNBMCIH_01340

3. phosphoribosylglycinamide formyltransferase, EC 2.1.2.2
   (6R)-10-formyltetrahydrofolate(2-) + N(1)-(5-phospho-beta-D-ribosyl)glycinamide(1-) ⇌ N(2)-formyl-N(1)-(5-phospho-beta-D-ribosyl)glycinamide(2-) + hydron + (6S)-5,6,7,8-tetrahydrofolate(2-)  (cytosol)
   Genes: FNNBMCIH_02562

4. phosphoribosylformylglycinamidine synthase, EC 6.3.5.3
   ATP(4-) + N(2)-formyl-N(1)-(5-phospho-beta-D-ribosyl)glycinamide(2-) + L-glutamine + H2O → ADP(3-) + 2-formamido-N(1)-(5-O-phosphonato-beta-D-ribosyl)acetamidine + L-glutamate(1-) + hydron + phosphate  (cytosol)
   Genes: FNNBMCIH_02642

5. phosphoribosylglycinamide synthase, EC 6.3.4.13
   ATP(4-) + glycine + 5-phospho-beta-D-ribosylaminium(1-) ⇌ ADP(3-) + N(1)-(5-phospho-beta-D-ribosyl)glycinamide(1-) + hydron + phosphate  (cytosol)
   Genes: GAP

6. GAR transformylase-T, EC 2.1.2, 2.1.2.-
   ATP(4-) + formate + N(1)-(5-phospho-beta-D-ribosyl)glycinamide(1-) → ADP(3-) + N(2)-formyl-N(1)-(5-phospho-beta-D-ribosyl)glycinamide(2-) + hydron + phosphate  (cytosol)
   Genes: FNNBMCIH_01904

7. GMP reductase, EC 1.7.1.7
   guanosine 5'-monophosphate(2-) + 2 hydron + NADPH(4-) → IMP(2-) + NADP(3-) + ammonium  (cytosol)
   Genes: FNNBMCIH_00132

8. IMP dehydrogenase, EC 1.1.1.205
   H2O + IMP(2-) + NAD(1-) → hydron + NADH(2-) + 5'-xanthylate(2-)  (cytosol)
   Genes: FNNBMCIH_02572

9. GMP synthase, EC 6.3.5.2
   ATP(4-) + L-glutamine + H2O + 5'-xanthylate(2-) → adenosine 5'-monophosphate(2-) + L-glutamate(1-) + guanosine 5'-monophosphate(2-) + 2 hydron + diphosphate(3-)  (cytosol)
   Genes: FNNBMCIH_02571

10. adenylsuccinate lyase, EC 4.3.2.2
   N(6)-(1,2-dicarboxylatoethyl)-AMP(4-) ⇌ adenosine 5'-monophosphate(2-) + fumarate(2-)  (cytosol)
   Genes: FNNBMCIH_01189

11. adenylosuccinate lyase, EC 4.3.2.2
   SAICAR(4-) ⇌ 5-amino-1-(5-phospho-D-ribosyl)imidazole-4-carboxamide(2-) + fumarate(2-)  (cytosol)
   Genes: FNNBMCIH_01189

12. phosphoribosylaminoimidazolecarboxamide formyltransferase, EC 2.1.2.3
   (6R)-10-formyltetrahydrofolate(2-) + 5-amino-1-(5-phospho-D-ribosyl)imidazole-4-carboxamide(2-) ⇌ 5-formamido-1-(5-phospho-D-ribosyl)imidazole-4-carboxamide(2-) + (6S)-5,6,7,8-tetrahydrofolate(2-)  (cytosol)
   Genes: GAP

13. IMP cyclohydrolase, EC 2.1.2.3, 3.5.4.10
   H2O + IMP(2-) ⇌ 5-formamido-1-(5-phospho-D-ribosyl)imidazole-4-carboxamide(2-)  (cytosol)
   Genes: GAP

14. Fumarate dependent DHORD, EC 1.3.98.1
   (S)-dihydroorotate + fumarate(2-) → orotate + succinate(2-)  (cytosol)

15. orotate phosphoribosyltransferase, EC 2.4.2.10
   orotidine 5'-phosphate(3-) + diphosphate(3-) ⇌ orotate + 5-O-phosphonato-alpha-D-ribofuranosyl diphosphate(5-)  (cytosol)
   Genes: FNNBMCIH_03866

16. glutamine phosphoribosyldiphosphate amidotransferase, EC 2.4.2.14
   L-glutamine + H2O + 5-O-phosphonato-alpha-D-ribofuranosyl diphosphate(5-) → L-glutamate(1-) + diphosphate(3-) + 5-phospho-beta-D-ribosylaminium(1-)  (cytosol)
   Genes: FNNBMCIH_02369

17. GMP synthase, EC 6.3.5.2
   ATP(4-) + ammonium + 5'-xanthylate(2-) → adenosine 5'-monophosphate(2-) + guanosine 5'-monophosphate(2-) + 2 hydron + diphosphate(3-)  (cytosol)
   Genes: FNNBMCIH_02571

18. adenylosuccinate synthase, EC 6.3.4.4
   L-aspartate(1-) + GTP(4-) + IMP(2-) → N(6)-(1,2-dicarboxylatoethyl)-AMP(4-) + GDP(3-) + 2 hydron + phosphate  (cytosol)
   Genes: FNNBMCIH_04471

19. dihydroorotic acid (menaquinone-8)
   (S)-dihydroorotate + menaquinone-8 → menaquinol-8 + orotate  (cytosol)
   Genes: FNNBMCIH_00987

20. phosphoribosylaminoimidazole carboxylase (mutase rxn), EC 5.4.99.18
   5-amino-1-(5-phosphonato-D-ribosyl)imidazole-4-carboxylate ⇌ 5-carboxylatoamino-1-(5-O-phosphonato-D-ribosyl)imidazole(3-)  (cytosol)
   Genes: FNNBMCIH_00540

21. dihydoorotic acid dehydrogenase (quinone8)
   (S)-dihydroorotate + ubiquinone-8 → orotate + ubiquinol-8  (cytosol)
   Genes: FNNBMCIH_00987

22. CTP synthase (glutamine), EC 6.3.4.2
   ATP(4-) + L-glutamine + H2O + UTP(4-) → ADP(3-) + CTP(4-) + L-glutamate(1-) + 2 hydron + phosphate  (cytosol)
   Genes: FNNBMCIH_02861

23. phosphoribosylaminoimidazolesuccinocarboxamide synthase, EC 6.3.2.6
   5-amino-1-(5-phosphonato-D-ribosyl)imidazole-4-carboxylate + L-aspartate(1-) + ATP(4-) → SAICAR(4-) + ADP(3-) + hydron + phosphate  (cytosol)
   Genes: FNNBMCIH_02534

24. yUMP synthetase
   D-ribofuranose 5-phosphate(2-) + uracil ⇌ H2O + pseudouridine 5'-phosphate(2-)  (cytosol)
   Genes: FNNBMCIH_02210

25. pseudouridine kinase
   ATP(4-) + pseudouridine → ADP(3-) + hydron + pseudouridine 5'-phosphate(2-)  (cytosol)
   Genes: FNNBMCIH_02211

26. Purine Nucleoside Phorphoramidase
   N(epsilon)-(5'-guanylyl)-N(alpha)-acetyl-L-lysine methyl ester(1-) + H2O → guanosine 5'-monophosphate(2-) + N(alpha)-acetyl-L-lysine methyl ester(1+)  (cytosol)
   Genes: FNNBMCIH_01162

Genes: FNNBMCIH_01117, FNNBMCIH_01340, FNNBMCIH_00987, FNNBMCIH_03866, FNNBMCIH_02572, FNNBMCIH_00540, FNNBMCIH_01189, FNNBMCIH_02861, FNNBMCIH_04471, FNNBMCIH_02571, FNNBMCIH_01904, FNNBMCIH_02369, FNNBMCIH_02562, FNNBMCIH_02642, FNNBMCIH_02534, FNNBMCIH_02210, FNNBMCIH_02211, FNNBMCIH_01162, GAP, FNNBMCIH_00132